Nicotinate and nicotinamide metabolism in Saccharomyces cerevisiae S288C
Subsystem of The Consensus Genome-Scale Metabolic Model of Yeast (hongzhonglu/digital_cell_course), a genome-scale metabolic model of Saccharomyces cerevisiae S288C. It holds 8 reactions and 14 genes.

1. NAD nucleosidase nuclear, EC 3.5.1.-
   H2O + NAD -> ADP-ribose + H+ + nicotinamide  (nucleus)
   Genes: SIR2 or HST4 or HST1 or HST3 or HST2
   Evidence: PMID 17482543

2. NADH kinase, EC 2.7.1.23, 2.7.1.86
   ATP + NADH -> ADP + H+ + NADPH  (cytoplasm)
   Genes: YEF1 or UTR1
   Evidence: PMID 15978040

3. nicotinate-nucleotide diphosphorylase (carboxylating), EC 2.4.2.19
   2 H+ + PRPP + quinolinate -> CO2 + diphosphate + nicotinic acid D-ribonucleotide  (cytoplasm)
   Genes: BNA6

4. nicotinate-nucleotide adenylyltransferase, EC 2.7.7.1, 2.7.7.18
   ATP + H+ + nicotinic acid D-ribonucleotide -> deamido-NAD(+) + diphosphate  (cytoplasm)
   Genes: NMA2 or NMA1
   Evidence: PMID 15078171

5. NAD synthase, EC 6.3.5.1
   ATP + deamido-NAD(+) + H2O + L-glutamine -> AMP + diphosphate + H+ + L-glutamate + NAD  (cytoplasm)
   Genes: QNS1
   Evidence: PMID 12771147

6. purine-nucleoside phosphorylase, EC 2.4.2.1, 2.4.2.28, 3.2.2.3
   nicotinamide riboside + phosphate -> alpha-D-ribose 1-phosphate(2-) + H+ + nicotinamide  (cytoplasm)
   Genes: PNP1
   Evidence: PMID 17482543

7. nicotinamidase, EC 3.5.1.19
   H2O + nicotinamide -> ammonium + nicotinate  (cytoplasm)
   Genes: PNC1

8. nicotinamide N-methyltransferase, EC 2.1.1.-
   nicotinamide + S-adenosyl-L-methionine -> 1-methylnicotinamide + S-adenosyl-L-homocysteine  (cytoplasm)
   Genes: NNT1
   Evidence: PMID 12736687

Genes: SIR2, HST4, HST1, HST3, HST2, QNS1, YEF1, UTR1, PNC1, NNT1, NMA2, NMA1, BNA6, PNP1